Nucleotide Salvage Pathway in Escherichia coli
Subsystem of Escherichia_coli_iCH360_primary_catalysis_only (marco-corrao/iCH360_paper), a genome-scale metabolic model of Escherichia coli. It holds 20 reactions and 12 genes.
The model file names no subsystems; reactions are grouped by the subsystem or pathway that their identifiers have in BiGG, VMH, KEGG or MetaCyc, so a group may be only a fragment of its pathway.

1. Ribonucleoside-diphosphate reductase (ADP), EC 1.17.4.1
   ADP + Reduced thioredoxin → DADP + H2O + Oxidized thioredoxin  (cytosol)
   Genes: nrdA and nrdB

2. Nucleoside-diphosphate kinase (ATP:dADP), EC 2.7.4.6
   ATP + DADP ⇌ ADP + DATP  (cytosol)
   Genes: ndk

3. Ribonucleoside-diphosphate reductase (UDP), EC 1.17.4.1
   Reduced thioredoxin + UDP → DUDP + H2O + Oxidized thioredoxin  (cytosol)
   Genes: nrdA and nrdB

4. Nucleoside-diphosphate kinase (ATP:dUDP), EC 2.7.4.6
   ATP + DUDP ⇌ ADP + DUTP  (cytosol)
   Genes: ndk

5. DUTP diphosphatase, EC 3.6.1.-, 3.6.1.23, 3.6.1.9
   DUTP + H2O → DUMP + H+ + Diphosphate  (cytosol)
   Genes: dut

6. Thymidylate synthase, EC 2.1.1.45
   DUMP + 5,10-Methylenetetrahydrofolate → 7,8-Dihydrofolate + DTMP  (cytosol)
   Genes: thyA

7. DTMP kinase, EC 2.7.4.13, 2.7.4.12, 2.7.4.9
   ATP + DTMP ⇌ ADP + DTDP  (cytosol)
   Genes: tmk

8. Nucleoside-diphosphate kinase (ATP:dTDP), EC 2.7.4.6
   ATP + DTDP ⇌ ADP + DTTP  (cytosol)
   Genes: ndk

9. UMP kinase, EC 2.7.4.4, 2.7.4.22, 2.7.4.14
   ATP + UMP ⇌ ADP + UDP  (cytosol)
   Genes: pyrH

10. Adenylate kinase, EC 2.7.4.3
   AMP + ATP ⇌ 2 ADP  (cytosol)
   Genes: adk

11. Nucleoside-diphosphate kinase (ATP:UDP), EC 2.7.4.6
   ATP + UDP ⇌ ADP + UTP  (cytosol)
   Genes: ndk

12. Nucleoside-diphosphate kinase (ATP:GDP), EC 2.7.4.6
   ATP + GDP ⇌ ADP + GTP  (cytosol)
   Genes: ndk

13. Guanylate kinase (GMP:ATP), EC 2.7.4.8
   ATP + GMP ⇌ ADP + GDP  (cytosol)
   Genes: gmk

14. Ribonucleoside-diphosphate reductase (ADP) (glutaredoxin)
   ADP + Glutaredoxin (reduced) → DADP + Glutaredoxin (oxidized) + H2O  (cytosol)
   Genes: nrdE and nrdF

15. Ribonucleoside-diphosphate reductase (GDP) (glutaredoxin)
   GDP + Glutaredoxin (reduced) → DGDP + Glutaredoxin (oxidized) + H2O  (cytosol)
   Genes: nrdE and nrdF

16. Nucleoside-diphosphate kinase (ATP:dGDP), EC 2.7.4.6
   ATP + DGDP ⇌ ADP + DGTP  (cytosol)
   Genes: ndk

17. Ribonucleoside-diphosphate reductase (GDP), EC 1.17.4.1
   GDP + Reduced thioredoxin → DGDP + H2O + Oxidized thioredoxin  (cytosol)
   Genes: nrdA and nrdB

18. Nucleoside-triphosphatase (CTP), EC 3.6.1.5, 3.6.1.15
   CTP + H2O → CDP + H+ + Phosphate  (cytosol)
   Genes: rsgA

19. Ribonucleoside-diphosphate reductase (CDP), EC 1.17.4.1
   CDP + Reduced thioredoxin → DCDP + H2O + Oxidized thioredoxin  (cytosol)
   Genes: nrdA and nrdB

20. Nucleoside-diphosphate kinase (ATP:dCDP), EC 2.7.4.6
   ATP + DCDP ⇌ ADP + DCTP  (cytosol)
   Genes: ndk

Genes: ndk, nrdA, nrdB, thyA, pyrH, adk, tmk, gmk, nrdE, nrdF, dut, rsgA